1121360.3 (emmamglass/ProbioticsAndWomensHealth): Fatty Acid Degradation
Organism: Corynebacterium freiburgense DSM 45254
10 reactions and 13 genes.
The model file names no subsystems; reactions are grouped by the subsystem or pathway that their identifiers have in BiGG, VMH, KEGG or MetaCyc, so a group may be only a fragment of its pathway.
Identifiers like cpho:CPHO_06850 are KEGG genes, often of other species, which seem to stand in for this genome's matching genes.

reaction | equation | compartment | EC | gene rule | PMID
Acetyl-Coa C-Acyltransferase, Putative / 3-Ketoacyl-Coa Thiolase, Putative | 2 Acetyl-CoA <-> Acetoacetyl-CoA + CoA | cytosol | 2.3.1.9 | cpho:CPHO_06850 | -
Long-Chain-3-Hydroxyacyl-Coa Dehydrogenase | NAD + (S)-3-Hydroxybutyryl-CoA <-> NADH + H+ + Acetoacetyl-CoA | cytosol | 1.1.1.211, 1.1.1.35 | cbw:RR42_s3042 | -
Glutaryl-CoA:(acceptor) 2,3-oxidoreductase (decarboxylating) | FAD + H+ + Glutaryl-CoA <-> Crotonyl-CoA + CO2 + FADH2 | cytosol | 1.3.99.7 | cvt:B843_04820 | -
Probable Enoyl-Coa Hydratase/Isomerase | H2O + Crotonyl-CoA <-> (S)-3-Hydroxybutyryl-CoA | cytosol | 4.2.1.-, 4.2.1.17, 4.2.1.55 | cei:CEPID_03730 or dex:HWD60_13890 or cmv:CMUST_05250 or cei:CEPID_04165 | -
Butanoyl-CoA:oxygen 2-oxidoreductase | FAD + Butyryl-CoA <-> Crotonyl-CoA + FADH2 | cytosol | 1.3.3.6, 1.3.8.1, 1.3.99.- | fnu:FN1424 or btrm:SAMEA390648701313 | -
primary_alcohol:NAD+ oxidoreductase | 1-Alcohol + NAD <-> RCHO + NADH + H+ | cytosol | 1.1.1.1, 1.1.1.71 | ams:AMIS_46280 or btt:HD73_3744 or cmv:CMUST_13755 | -
Aldehyde:NAD+ oxidoreductase | H2O + NAD + RCHO <-> Fatty acid + NADH + 2 H+ | cytosol | 1.2.1.3, 1.2.1.5 | sld:T261_0279 | -
Lauroyl-CoA:(acceptor) 2,3-oxidoreductase | FADH2 + (2E)-Dodecenoyl-CoA -> Lauroyl-CoA + FAD | cytosol | 1.3.3.6, 1.3.99.-, 1.3.99.13 | btrm:SAMEA390648701313 | -
Octanoyl-CoA:oxygen 2-oxidoreductase | FADH2 + (2E)-Octenoyl-CoA -> Octanoyl-CoA + FAD | cytosol | 1.3.3.6, 1.3.99.-, 1.3.99.13 | btrm:SAMEA390648701313 | -
Decanoyl-CoA:(acceptor) 2,3-oxidoreductase | FADH2 + (2E)-Decenoyl-CoA -> Decanoyl-CoA + FAD | cytosol | 1.3.3.6, 1.3.99.-, 1.3.99.13 | btrm:SAMEA390648701313 | -

Genes: cpho:CPHO_06850, cvt:B843_04820, cei:CEPID_03730, dex:HWD60_13890, cmv:CMUST_05250, cei:CEPID_04165, ams:AMIS_46280, btt:HD73_3744, cmv:CMUST_13755, fnu:FN1424, btrm:SAMEA390648701313, cbw:RR42_s3042, sld:T261_0279